Pathway: Nucleotide metabolism - Enterococcus silesiacus
KEGG pathway ess01232
Organism: Enterococcus silesiacus (Prokaryotes > Bacteria > Bacilli > Enterococcus)
Projected from a reference pathway through KEGG orthologs, so not all of it need apply to this organism.
Class: Pathway map

[Deoxyribonucleotide biosynthesis, ADP/GDP/CDP/UDP => dATP/dGTP/dCTP/dUTP (module M00053, complete in this genome)]
1. ADP => dADP. dADP + Thioredoxin disulfide + H2O <=> Thioredoxin + ADP (R02017, EC 1.17.4.1). Catalysed by ribonucleoside-diphosphate reductase alpha chain: ATZ33_09665; ribonucleoside-diphosphate reductase beta chain: ATZ33_09670.
2. dADP <=> dATP. ATP + dADP <=> ADP + dATP (R01137, EC 2.7.4.6). Catalysed by nucleoside-diphosphate kinase: ATZ33_12665.
3. New starting compound: GDP => dGDP. dGDP + Thioredoxin disulfide + H2O <=> GDP + Thioredoxin (R02019, EC 1.17.4.1). Catalysed by ribonucleoside-diphosphate reductase alpha chain: ATZ33_09665; ribonucleoside-diphosphate reductase beta chain: ATZ33_09670.
4. dGDP <=> dGTP. ATP + dGDP <=> ADP + dGTP (R01857, EC 2.7.4.6). Catalysed by nucleoside-diphosphate kinase: ATZ33_12665.
5. New starting compound: CDP => dCDP. dCDP + Thioredoxin disulfide + H2O <=> Thioredoxin + CDP (R02024, EC 1.17.4.1). Catalysed by ribonucleoside-diphosphate reductase alpha chain: ATZ33_09665; ribonucleoside-diphosphate reductase beta chain: ATZ33_09670.
6. dCDP <=> dCTP. ATP + dCDP <=> ADP + dCTP (R02326, EC 2.7.4.6). Catalysed by nucleoside-diphosphate kinase: ATZ33_12665.
7. New starting compound: UDP <=> dUDP. dUDP + Thioredoxin disulfide + H2O <=> Thioredoxin + UDP (R02018, EC 1.17.4.1). Catalysed by ribonucleoside-diphosphate reductase alpha chain: ATZ33_09665; ribonucleoside-diphosphate reductase beta chain: ATZ33_09670.
8. dUDP <=> dUTP. ATP + dUDP <=> ADP + dUTP (R02331, EC 2.7.4.6). Catalysed by nucleoside-diphosphate kinase: ATZ33_12665.

[Pyrimidine deoxyribonucleotide biosynthesis, UDP => dTTP (module M00938, complete in this genome)]
1. UDP <=> dUDP. Reaction R02018 (ATZ33_09665, ATZ33_09670), as in step 7 of module M00053.
2. dUDP <=> dUTP. Reaction R02331 (ATZ33_12665), as in step 8 of module M00053.
3. dUTP => dUMP. dUTP + H2O <=> dUMP + Diphosphate (R02100, EC 3.6.1.23). Catalysed by dUTP diphosphatase: ATZ33_13210.
4. dUMP => dTMP. dUMP + 5,10-Methylenetetrahydrofolate <=> Dihydrofolate + dTMP (R02101, EC 2.1.1.45). Catalysed by thymidylate synthase: ATZ33_04380.
5. dTMP => dTDP. ATP + dTMP <=> ADP + dTDP (R02094, EC 2.7.4.9). Catalysed by dTMP kinase: ATZ33_09170.
6. dTDP <=> dTTP. ATP + dTDP <=> ADP + dTTP (R02093, EC 2.7.4.6). Catalysed by nucleoside-diphosphate kinase: ATZ33_12665.

[Guanine ribonucleotide biosynthesis, IMP => GDP,GTP (module M00050, complete in this genome)]
1. IMP => Xanthosine 5'-phosphate. IMP + NAD+ + H2O <=> Xanthosine 5'-phosphate + NADH + H+ (R01130, EC 1.1.1.205). Catalysed by IMP dehydrogenase: ATZ33_13970.
2. Xanthosine 5'-phosphate => GMP. ATP + Xanthosine 5'-phosphate + Ammonia <=> AMP + Diphosphate + GMP (R01230, EC 6.3.5.2). Catalysed by GMP synthase (glutamine-hydrolysing): ATZ33_11775. Alternatively: ATP + Xanthosine 5'-phosphate + L-Glutamine + H2O <=> AMP + Diphosphate + GMP + L-Glutamate (R01231, EC 6.3.5.2). Catalysed by GMP synthase (glutamine-hydrolysing): ATZ33_11775.
3. GMP <=> GDP. ATP + GMP <=> ADP + GDP (R00332, EC 2.7.4.8). Catalysed by guanylate kinase: ATZ33_07115, ATZ33_12830.
4. GDP <=> GTP. ATP + GDP <=> ADP + GTP (R00330, EC 2.7.4.6). Catalysed by nucleoside-diphosphate kinase: ATZ33_12665.

[Pyrimidine ribonucleotide biosynthesis, UMP => UDP/UTP,CDP/CTP (module M00052, complete in this genome)]
1. UMP <=> UDP. ATP + UMP <=> ADP + UDP (R00158, EC 2.7.4.22). Catalysed by uridylate kinase: pyrH (ATZ33_05235).
2. UDP <=> UTP. ATP + UDP <=> ADP + UTP (R00156, EC 2.7.4.6). Catalysed by nucleoside-diphosphate kinase: ATZ33_12665.
3. UTP => CTP. ATP + UTP + Ammonia <=> ADP + Orthophosphate + CTP (R00571, EC 6.3.4.2). Catalysed by CTP synthase: ATZ33_03440. Alternatively: ATP + UTP + L-Glutamine + H2O <=> ADP + Orthophosphate + CTP + L-Glutamate (R00573, EC 6.3.4.2). Catalysed by CTP synthase: ATZ33_03440.
4. CTP <=> CDP. ATP + CDP <=> ADP + CTP (R00570, EC 2.7.4.6). Catalysed by nucleoside-diphosphate kinase: ATZ33_12665.

[Adenine ribonucleotide biosynthesis, IMP => ADP,ATP (module M00049, complete in this genome)]
1. IMP => N6-(1,2-Dicarboxyethyl)-AMP. GTP + IMP + L-Aspartate <=> GDP + Orthophosphate + N6-(1,2-Dicarboxyethyl)-AMP (R01135, EC 6.3.4.4). Catalysed by adenylosuccinate synthase: ATZ33_13465.
2. N6-(1,2-Dicarboxyethyl)-AMP => AMP. N6-(1,2-Dicarboxyethyl)-AMP <=> Fumarate + AMP (R01083, EC 4.3.2.2). Catalysed by adenylosuccinate lyase: ATZ33_05715.
3. AMP <=> ADP. ATP + AMP <=> 2 ADP (R00127, EC 2.7.4.3). Catalysed by adenylate kinase: ATZ33_11335.
4. ADP <=> ATP. ATP + NDP <=> ADP + Nucleoside triphosphate (R00331, EC 2.7.4.6). Catalysed by nucleoside-diphosphate kinase: ATZ33_12665.

[Adenine ribonucleotide degradation, AMP => Urate (module M00958, partly present)]
1. AMP => IMP. Reaction R00181. No gene is listed for this step.
2. IMP => Inosine. IMP + H2O <=> Inosine + Orthophosphate (R01126, EC 3.1.3.5). Catalysed by 5'-nucleotidase: ATZ33_05630, ATZ33_11230, ATZ33_11235; 5'-nucleotidase / UDP-sugar diphosphatase: ATZ33_11240.
3. From the substrate of step 1: AMP => Adenosine. AMP + H2O <=> Adenosine + Orthophosphate (R00183, EC 3.1.3.5). Catalysed by 5'-nucleotidase: ATZ33_05630, ATZ33_11230, ATZ33_11235; 5'-nucleotidase / UDP-sugar diphosphatase: ATZ33_11240.
4. Adenosine => Inosine. Adenosine + H2O <=> Inosine + Ammonia (R01560, EC 3.5.4.4). Catalysed by adenosine deaminase: ATZ33_11645.
5. Inosine <=> Hypoxanthine. Inosine + Orthophosphate <=> Hypoxanthine + alpha-D-Ribose 1-phosphate (R01863, EC 2.4.2.1). Catalysed by purine-nucleoside phosphorylase: ATZ33_11590; purine-nucleoside phosphorylase: ATZ33_11585.
6. Hypoxanthine => Xanthine. Reaction R01768 or R01769. No gene is listed for this step.
7. Xanthine => Urate. Reaction R02103 or R02107. No gene is listed for this step.

[Guanine ribonucleotide degradation, GMP => Urate (module M00959, partly present)]
1. GMP => Guanosine. GMP + H2O <=> Guanosine + Orthophosphate (R01227, EC 3.1.3.5). Catalysed by 5'-nucleotidase: ATZ33_05630, ATZ33_11230, ATZ33_11235; 5'-nucleotidase / UDP-sugar diphosphatase: ATZ33_11240.
2. Guanosine <=> Guanine. Guanosine + Orthophosphate <=> Guanine + alpha-D-Ribose 1-phosphate (R02147, EC 2.4.2.1). Catalysed by purine-nucleoside phosphorylase: ATZ33_11590; purine-nucleoside phosphorylase: ATZ33_11585.
3. Guanine => Xanthine. Guanine + H2O <=> Xanthine + Ammonia (R01676, EC 3.5.4.3). Catalysed by guanine deaminase: ATZ33_05365, ATZ33_08140, ATZ33_15725.
4. Xanthine => Urate. Reaction R02103 or R02107. No gene is listed for this step.

[Further reactions]
  Adenine <=> AMP. AMP + Diphosphate <=> Adenine + 5-Phospho-alpha-D-ribose 1-diphosphate (R00190, EC 2.4.2.7). Catalysed by adenine phosphoribosyltransferase: ATZ33_04625.
  Hypoxanthine => IMP. IMP + Diphosphate <=> Hypoxanthine + 5-Phospho-alpha-D-ribose 1-diphosphate (R01132, EC 2.4.2.8). Catalysed by hypoxanthine phosphoribosyltransferase: ATZ33_15900.
  GMP => IMP. IMP + Ammonia + NADP+ <=> GMP + NADPH + H+ (R01134, EC 1.7.1.7). Catalysed by GMP reductase: ATZ33_05375.
  dGTP => Deoxyguanosine. dGTP + H2O <=> Deoxyguanosine + Triphosphate (R01856, EC 3.1.5.1). Catalysed by dGTPase: ATZ33_08570.
  dGMP => Deoxyguanosine. dGMP + H2O <=> Deoxyguanosine + Orthophosphate (R01968, EC 3.1.3.5). Catalysed by 5'-nucleotidase: ATZ33_05630, ATZ33_11230, ATZ33_11235; 5'-nucleotidase / UDP-sugar diphosphatase: ATZ33_11240.
  Deoxyguanosine <=> Guanine. Deoxyguanosine + Orthophosphate <=> Guanine + 2-Deoxy-D-ribose 1-phosphate (R01969, EC 2.4.2.1). Catalysed by purine-nucleoside phosphorylase: ATZ33_11590; purine-nucleoside phosphorylase: ATZ33_11585.
  Guanine => GMP. GMP + Diphosphate <=> Guanine + 5-Phospho-alpha-D-ribose 1-diphosphate (R01229, EC 2.4.2.22, 2.4.2.8). Catalysed by hypoxanthine phosphoribosyltransferase: ATZ33_15900; xanthine phosphoribosyltransferase: ATZ33_05735.
  dGMP <=> dGDP. ATP + dGMP <=> ADP + dGDP (R02090, EC 2.7.4.8). Catalysed by guanylate kinase: ATZ33_07115, ATZ33_12830.
  Cytosine => Uracil. Cytosine + H2O <=> Uracil + Ammonia (R00974, EC 3.5.4.1). Catalysed by cytosine/creatinine deaminase: ATZ33_04455.
  Uracil => UMP. UMP + Diphosphate <=> Uracil + 5-Phospho-alpha-D-ribose 1-diphosphate (R00966, EC 2.4.2.9). Catalysed by uracil phosphoribosyltransferase: ATZ33_06840; pyrimidine operon attenuation protein / uracil phosphoribosyltransferase: ATZ33_03970.
  UMP => Uridine. UMP + H2O <=> Uridine + Orthophosphate (R00963, EC 3.1.3.5). Catalysed by 5'-nucleotidase: ATZ33_05630, ATZ33_11230, ATZ33_11235; 5'-nucleotidase / UDP-sugar diphosphatase: ATZ33_11240.
  Uridine => UMP. ATP + Uridine <=> ADP + UMP (R00964, EC 2.7.1.48). Catalysed by uridine kinase: ATZ33_16295.
  Uridine => UMP. GTP + Uridine <=> GDP + UMP (R00968, EC 2.7.1.48). Catalysed by uridine kinase: ATZ33_16295.
  Uridine <=> Uracil. Uridine + Orthophosphate <=> Uracil + alpha-D-Ribose 1-phosphate (R01876, EC 2.4.2.2). Catalysed by pyrimidine-nucleoside phosphorylase: deoA (ATZ33_01645), deoA (ATZ33_11630).
  CMP => Cytidine. CMP + H2O <=> Cytidine + Orthophosphate (R00511, EC 3.1.3.5). Catalysed by 5'-nucleotidase: ATZ33_05630, ATZ33_11230, ATZ33_11235; 5'-nucleotidase / UDP-sugar diphosphatase: ATZ33_11240.
  Cytidine => CMP. ATP + Cytidine <=> ADP + CMP (R00513, EC 2.7.1.48). Catalysed by uridine kinase: ATZ33_16295.
  CMP <=> CDP. ATP + CMP <=> ADP + CDP (R00512, EC 2.7.4.25). Catalysed by CMP/dCMP kinase: ATZ33_04215.
  Cytidine => CMP. GTP + Cytidine <=> GDP + CMP (R00517, EC 2.7.1.48). Catalysed by uridine kinase: ATZ33_16295.
  Cytidine => Uridine. Cytidine + H2O <=> Uridine + Ammonia (R01878, EC 3.5.4.5). Catalysed by cytidine deaminase: ATZ33_02095, ATZ33_11620.
  Cytidine <=> Cytosine. Cytidine + Orthophosphate <=> Cytosine + alpha-D-Ribose 1-phosphate (R02296, EC 2.4.2.2). Catalysed by pyrimidine-nucleoside phosphorylase: deoA.
  dCMP => dUMP. dCMP + H2O <=> dUMP + Ammonia (R01663, EC 3.5.4.12). Catalysed by dCMP deaminase: ATZ33_05530.
  dUMP => dUDP. ATP + dUMP <=> ADP + dUDP (R02098, EC 2.7.4.9). Catalysed by dTMP kinase: ATZ33_09170.
  dUMP => Deoxyuridine. dUMP + H2O <=> Deoxyuridine + Orthophosphate (R02102, EC 3.1.3.5). Catalysed by 5'-nucleotidase: ATZ33_05630, ATZ33_11230, ATZ33_11235; 5'-nucleotidase / UDP-sugar diphosphatase: ATZ33_11240.
  Deoxyuridine => dUMP. ATP + Deoxyuridine <=> ADP + dUMP (R02099, EC 2.7.1.21). Catalysed by thymidine kinase: ATZ33_06865.
  dCMP => Deoxycytidine. dCMP + H2O <=> Deoxycytidine + Orthophosphate (R01664, EC 3.1.3.5). Catalysed by 5'-nucleotidase: ATZ33_05630, ATZ33_11230, ATZ33_11235; 5'-nucleotidase / UDP-sugar diphosphatase: ATZ33_11240.
  dCMP <=> dCDP. ATP + dCMP <=> ADP + dCDP (R01665, EC 2.7.4.25). Catalysed by CMP/dCMP kinase: ATZ33_04215.
  Deoxycytidine => Deoxyuridine. Deoxycytidine + H2O <=> Deoxyuridine + Ammonia (R02485, EC 3.5.4.5). Catalysed by cytidine deaminase: ATZ33_02095, ATZ33_11620.
  dTMP => Thymidine. dTMP + H2O <=> Thymidine + Orthophosphate (R01569, EC 3.1.3.5). Catalysed by 5'-nucleotidase: ATZ33_05630, ATZ33_11230, ATZ33_11235; 5'-nucleotidase / UDP-sugar diphosphatase: ATZ33_11240.
  Thymidine => dTMP. ATP + Thymidine <=> ADP + dTMP (R01567, EC 2.7.1.21). Catalysed by thymidine kinase: ATZ33_06865.
  Thymidine <=> Thymine. Thymidine + Orthophosphate <=> Thymine + 2-Deoxy-D-ribose 1-phosphate (R01570, EC 2.4.2.2). Catalysed by pyrimidine-nucleoside phosphorylase: deoA.
  dTTP => dTMP. dTTP + H2O <=> dTMP + Diphosphate (R11323, EC 3.6.1.-). Catalysed by nucleoside triphosphate pyrophosphatase: ATZ33_14575.
  Adenosine <=> Adenine. Adenosine + Orthophosphate <=> Adenine + alpha-D-Ribose 1-phosphate (R01561, EC 2.4.2.1). Catalysed by purine-nucleoside phosphorylase: ATZ33_11590; purine-nucleoside phosphorylase: ATZ33_11585.
  Xanthine => Xanthosine 5'-phosphate. Xanthosine 5'-phosphate + Diphosphate <=> Xanthine + 5-Phospho-alpha-D-ribose 1-diphosphate (R02142, EC 2.4.2.22, 2.4.2.8). Catalysed by hypoxanthine phosphoribosyltransferase: ATZ33_15900; xanthine phosphoribosyltransferase: ATZ33_05735.
  Xanthosine 5'-phosphate => Xanthosine. Xanthosine 5'-phosphate + H2O <=> Xanthosine + Orthophosphate (R02719, EC 3.1.3.5). Catalysed by 5'-nucleotidase: ATZ33_05630, ATZ33_11230, ATZ33_11235; 5'-nucleotidase / UDP-sugar diphosphatase: ATZ33_11240.
  Xanthosine <=> Xanthine. Xanthosine + Orthophosphate <=> Xanthine + alpha-D-Ribose 1-phosphate (R02297, EC 2.4.2.1). Catalysed by purine-nucleoside phosphorylase: ATZ33_11590; purine-nucleoside phosphorylase: ATZ33_11585.
  ATP => ADP. ATP + H2O <=> ADP + Orthophosphate (R00086, EC 3.6.1.15). Catalysed by nucleoside-triphosphatase: ATZ33_07015.
  ATP => dATP. ATP + Formate <=> dATP + CO2 + H2O (R11634, EC 1.1.98.6). Catalysed by ribonucleoside-triphosphate reductase (formate): ATZ33_09105.
  GTP => dGTP. GTP + Formate <=> dGTP + CO2 + H2O (R11633, EC 1.1.98.6). Catalysed by ribonucleoside-triphosphate reductase (formate): ATZ33_09105.
  UTP => UMP. UTP + H2O <=> UMP + Diphosphate (R00662, EC 3.6.1.-). Catalysed by nucleoside triphosphate pyrophosphatase: ATZ33_14575.
  UTP => dUTP. UTP + Formate <=> dUTP + CO2 + H2O (R11635, EC 1.1.98.6). Catalysed by ribonucleoside-triphosphate reductase (formate): ATZ33_09105.
  CTP => CMP. CTP + H2O <=> CMP + Diphosphate (R00515, EC 3.6.1.-). Catalysed by nucleoside triphosphate pyrophosphatase: ATZ33_14575.
  CTP => dCTP. CTP + Formate <=> dCTP + CO2 + H2O (R11636, EC 1.1.98.6). Catalysed by ribonucleoside-triphosphate reductase (formate): ATZ33_09105.
  XTP => Xanthosine 5'-phosphate. XTP + H2O <=> Xanthosine 5'-phosphate + Diphosphate (R02720, EC 3.6.1.66). Catalysed by XTP/dITP diphosphohydrolase: ATZ33_00585.
  dIDP <=> dITP. ATP + dIDP <=> ADP + dITP (R03530, EC 2.7.4.6). Catalysed by nucleoside-diphosphate kinase: ATZ33_12665.
  dITP => 2'-Deoxyinosine 5'-phosphate. dITP + H2O <=> 2'-Deoxyinosine 5'-phosphate + Diphosphate (R03531, EC 3.6.1.66). Catalysed by XTP/dITP diphosphohydrolase: ATZ33_00585.
  2'-Deoxyinosine 5'-phosphate => Deoxyinosine. 2'-Deoxyinosine 5'-phosphate + H2O <=> Deoxyinosine + Orthophosphate (R12958, EC 3.1.3.5). Catalysed by 5'-nucleotidase: ATZ33_05630, ATZ33_11230, ATZ33_11235; 5'-nucleotidase / UDP-sugar diphosphatase: ATZ33_11240.
  Deoxyinosine <=> Hypoxanthine. Deoxyinosine + Orthophosphate <=> Hypoxanthine + 2-Deoxy-D-ribose 1-phosphate (R02748, EC 2.4.2.1). Catalysed by purine-nucleoside phosphorylase: ATZ33_11590; purine-nucleoside phosphorylase: ATZ33_11585.
  IDP <=> ITP. ATP + IDP <=> ADP + ITP (R00722, EC 2.7.4.6). Catalysed by nucleoside-diphosphate kinase: ATZ33_12665.
  dAMP <=> dADP. ATP + dAMP <=> ADP + dADP (R01547, EC 2.7.4.3). Catalysed by adenylate kinase: ATZ33_11335.
  dAMP => Deoxyadenosine. dAMP + H2O <=> Deoxyadenosine + Orthophosphate (R02088, EC 3.1.3.5). Catalysed by 5'-nucleotidase: ATZ33_05630, ATZ33_11230, ATZ33_11235; 5'-nucleotidase / UDP-sugar diphosphatase: ATZ33_11240.
  Deoxyadenosine => Deoxyinosine. Deoxyadenosine + H2O <=> Deoxyinosine + Ammonia (R02556, EC 3.5.4.4). Catalysed by adenosine deaminase: ATZ33_11645.
  Deoxyadenosine <=> Adenine. Deoxyadenosine + Orthophosphate <=> Adenine + 2-Deoxy-D-ribose 1-phosphate (R02557, EC 2.4.2.1). Catalysed by purine-nucleoside phosphorylase: ATZ33_11590; purine-nucleoside phosphorylase: ATZ33_11585.

[Modules complete in this genome]
  Adenine ribonucleotide biosynthesis, IMP => ADP,ATP (M00049)
  Guanine ribonucleotide biosynthesis, IMP => GDP,GTP (M00050)
  Pyrimidine ribonucleotide biosynthesis, UMP => UDP/UTP,CDP/CTP (M00052)
  Deoxyribonucleotide biosynthesis, ADP/GDP/CDP/UDP => dATP/dGTP/dCTP/dUTP (M00053)
  Pyrimidine deoxyribonucleotide biosynthesis, UDP => dTTP (M00938)
